Gut microbiome atlas model msp_0469c: Valine, leucine and isoleucine degradation
Organism: Bifidobacterium scardovii (metagenomic species pangenome msp_0469c)
3 reactions.
The model file names no subsystems; reactions are grouped by the subsystem or pathway that their identifiers have in BiGG, VMH, KEGG or MetaCyc, so a group may be only a fragment of its pathway.

1. Propanoyl-CoA:carbon-dioxide ligase (ADP-forming), EC 6.4.1.3
   ATP + Propionyl-CoA + H2CO3 => ADP + Phosphate + H+ + D-methylmalonyl-CoA  (cytosol)

2. (S)-Methylmalonate semialdehyde:NAD+ oxidoreductase, EC 1.2.1.3
   H2O + NAD + 3-Oxo-2-methylpropanoate => NADH + 2 H+ + Methylmalonate  (cytosol)

3. 3-Methylcrotonoyl-CoA:carbon-dioxide ligase (ADP-forming), EC 6.4.1.4
   ATP + H2CO3 + Dimethylacryloyl-CoA <=> ADP + Phosphate + H+ + 3-Methylglutaconyl-CoA  (cytosol)